Biopterin metabolism in Homo sapiens
Subsystem of Generic genome-scale metabolic model of Homo sapiens (QuantitativeBiology/ai-hackathon-humangem), a genome-scale metabolic model of Homo sapiens. It holds 27 reactions and 12 genes.

1. GTP 7,8-8,9-dihydrolase (MAR04160), EC 3.5.4.16
   GTP + H2O => 6-[(1S,2R)-1,2-dihydroxy-3-triphosphooxypropyl]-7,8-dihydropterin + formate + H+  (cytosol)
   Genes: GCH1
   Evidence: PMID 10727395

2. 6-pyruvoyltetrahydropterin synthase (MAR04163), EC 4.2.3.12
   6-[(1S,2R)-1,2-dihydroxy-3-triphosphooxypropyl]-7,8-dihydropterin => 6-pyruvoyltetrahydropterin + triphosphate  (cytosol)
   Genes: PTS
   Evidence: PMID 7493990

3. tetrahydrobiopterin:NADP+ oxidoreductase (6-pyruvoyltetrahydropterin-forming) (MAR04165), EC 1.1.1.153
   6-pyruvoyltetrahydropterin + 2 H+ + 2 NADPH <=> 2 NADP+ + tetrahydrobiopterin  (cytosol)
   Genes: SPR

4. L-Tryptophan, Tetrahydrobiopterin:Oxygen Oxidoreductase (5-Hydroxylating) (MAR02119), EC 1.14.16.4
   O2 + tetrahydrobiopterin + tryptophan => 5-hydroxy-L-tryptophan + dihydrobiopterin + H2O  (cytosol)
   Genes: TPH1 or TPH2

5. 5,6,7,8-tetrahydrobiopterin:NADP+ oxidoreductase (MAR04523), EC 1.5.1.34
   dihydrobiopterin + H+ + NADPH <=> NADP+ + tetrahydrobiopterin  (cytosol)
   Genes: QDPR
   Evidence: PMID 7317032

6. 5-methyl-THF to 5,10-methylene-THF conversion (MAR08740)
   5-methyl-THF + dihydrobiopterin => 5,10-methylene-THF + H+ + tetrahydrobiopterin  (cytosol)

7. 6-Lactoyl-5,6,7,8-tetrahydropterin:NADP+ 2'-oxidoreductase (MAR04166), EC 1.1.1.153, 1.1.1.220
   6-pyruvoyltetrahydropterin + H+ + NADPH => 6-lactoyl-5,6,7,8-tetrahydropterin + NADP+  (cytosol)
   Genes: SPR
   Evidence: PMID 1883349, 2511841

8. tetrahydrobiopterin:NADP+ oxidoreductase (MAR04167), EC 1.1.1.153
   6-lactoyl-5,6,7,8-tetrahydropterin + H+ + NADPH => NADP+ + tetrahydrobiopterin  (cytosol)
   Genes: SPR
   Evidence: PMID 1883349

9. 7,8-dihydroneopterin-3'-triphosphate phosphohydrolase (alkaline optimum) (MAR04816), EC 3.1.3.1
   6-[(1S,2R)-1,2-dihydroxy-3-triphosphooxypropyl]-7,8-dihydropterin + 3 H2O => dihydroneopterin + 2 H+ + 3 Pi  (cytosol)
   Genes: ALPL or ALPP or ALPG or ALPI
   Evidence: PMID 1730777

10. GTP cyclohydrolase (MAR04817), EC 3.5.4.16
   2,5-diamino-6-(5-triphosphoryl-3,4-trihydroxy-2-oxopentyl)-amino-4-oxopyrimidine <=> 6-[(1S,2R)-1,2-dihydroxy-3-triphosphooxypropyl]-7,8-dihydropterin + H2O  (cytosol)
   Genes: GCH1
   Evidence: PMID 10727395

11. formamidopyrimidine nucleoside triphosphate amidohydrolase (MAR04833), EC 3.5.4.16
   2,5-diaminopyrimidine nucleoside triphosphate + formate + H+ <=> formamidopyrimidine nucleoside triphosphate + H2O  (cytosol)
   Genes: GCH1
   Evidence: PMID 10727395

12. GTP 7,8-8,9-dihydrolase (MAR04162), EC 3.5.4.16
   GTP + H2O => 6-[(1S,2R)-1,2-dihydroxy-3-triphosphooxypropyl]-7,8-dihydropterin + formate + H+  (nucleus)
   Genes: GCH1
   Evidence: PMID 10727395

13. GTP cyclohydrolase (MAR04818), EC 3.5.4.16
   2,5-diamino-6-(5-triphosphoryl-3,4-trihydroxy-2-oxopentyl)-amino-4-oxopyrimidine <=> 6-[(1S,2R)-1,2-dihydroxy-3-triphosphooxypropyl]-7,8-dihydropterin + H2O  (nucleus)
   Genes: GCH1
   Evidence: PMID 10727395

14. 6-pyruvoyltetrahydropterin synthase (MAR08738), EC 4.2.3.12
   6-[(1S,2R)-1,2-dihydroxy-3-triphosphooxypropyl]-7,8-dihydropterin => 6-pyruvoyltetrahydropterin + triphosphate  (nucleus)

15. tetrahydrobiopterin:NADP+ oxidoreductase (6-pyruvoyltetrahydropterin-forming) (MAR08739), EC 1.1.1.153
   6-pyruvoyltetrahydropterin + 2 H+ + 2 NADPH => 2 NADP+ + tetrahydrobiopterin  (nucleus)
   Genes: SPR

16. formamidopyrimidine nucleoside triphosphate amidohydrolase (MAR04834), EC 3.5.4.16
   2,5-diaminopyrimidine nucleoside triphosphate + formate + H+ <=> formamidopyrimidine nucleoside triphosphate + H2O  (nucleus)
   Genes: GCH1
   Evidence: PMID 10727395

17. GTP 8,9-hydrolase (MAR04169), EC 3.5.4.16
   GTP + H2O => formamidopyrimidine nucleoside triphosphate  (cytosol)
   Genes: GCH1
   Evidence: PMID 10727395

18. GTP 8,9-hydrolase (MAR04170), EC 3.5.4.16
   GTP + H2O => formamidopyrimidine nucleoside triphosphate  (nucleus)
   Genes: GCH1
   Evidence: PMID 10727395

19. 4a-hydroxytetrahydrobiopterin dehydratase (4alpha-hydroxytetrahydrobiopterin) (MAR04539), EC 4.2.1.96
   4alpha-hydroxytetrahydrobiopterin <=> H2O + O2-4a-cyclic-tetrahydrobiopterin  (cytosol)
   Genes: PCBD2 or PCBD1
   Evidence: PMID 10727395, 8921004, 10727395, 10727395, 10727395

20. 4a-hydroxytetrahydrobiopterin dehydratase (O2-4a-cyclic-tetrahydrobiopterin) (MAR04541), EC 4.2.1.96
   O2-4a-cyclic-tetrahydrobiopterin <=> quinonoid dihydrobiopterin  (cytosol)
   Genes: PCBD2 or PCBD1

21. 4a-hydroxytetrahydrobiopterin hydro-lyase (MAR04543), EC 4.2.1.96
   4alpha-hydroxytetrahydrobiopterin <=> H2O + quinonoid dihydrobiopterin  (cytosol)
   Genes: PCBD2 or PCBD1
   Evidence: PMID 1988938, 1355046, 10727395

22. 4a-hydroxytetrahydrobiopterin dehydratase (4alpha-hydroxytetrahydrobiopterin) (MAR04540), EC 4.2.1.96
   4alpha-hydroxytetrahydrobiopterin <=> H2O + O2-4a-cyclic-tetrahydrobiopterin  (nucleus)
   Genes: PCBD2 or PCBD1
   Evidence: PMID 10727395, 8921004, 10727395, 10727395, 10727395

23. 4a-hydroxytetrahydrobiopterin dehydratase (O2-4a-cyclic-tetrahydrobiopterin) (MAR04542), EC 4.2.1.96
   O2-4a-cyclic-tetrahydrobiopterin <=> quinonoid dihydrobiopterin  (nucleus)
   Genes: PCBD2 or PCBD1
   Evidence: PMID 8921004

24. 4a-hydroxytetrahydrobiopterin hydro-lyase (MAR04544), EC 4.2.1.96
   4alpha-hydroxytetrahydrobiopterin <=> H2O + quinonoid dihydrobiopterin  (nucleus)
   Genes: PCBD2 or PCBD1
   Evidence: PMID 1988938, 1355046, 10727395

25. 2,5-diaminopyrimidine nucleoside triphosphate mutase (MAR04835), EC 3.5.4.16
   2,5-diamino-6-(5-triphosphoryl-3,4-trihydroxy-2-oxopentyl)-amino-4-oxopyrimidine <=> 2,5-diaminopyrimidine nucleoside triphosphate  (cytosol)
   Genes: GCH1
   Evidence: PMID 10727395

26. 2,5-diaminopyrimidine nucleoside triphosphate mutase (MAR04836), EC 3.5.4.16
   2,5-diamino-6-(5-triphosphoryl-3,4-trihydroxy-2-oxopentyl)-amino-4-oxopyrimidine <=> 2,5-diaminopyrimidine nucleoside triphosphate  (nucleus)
   Genes: GCH1
   Evidence: PMID 10727395

27. 4a-hydroxytetrahydrobiopterin hydro-lyase (MAR08538), EC 4.2.1.96
   4alpha-hydroxytetrahydrobiopterin => dihydrobiopterin + H2O  (cytosol)
   Genes: PCBD2 or PCBD1